Pathway: Microbial metabolism in diverse environments - Paracoccus aminophilus (part 1 of 2)
KEGG pathway pami01120
Organism: Paracoccus aminophilus (Prokaryotes > Bacteria > Alphaproteobacteria > Paracoccus)
Derived from the reference map by orthology, which does not show that the pathway is active here.
Class: Pathway map

Ethylmalonyl pathway (module M00373, complete in this genome):
Step 1: Acetyl-CoA <=> Acetoacetyl-CoA. 2 Acetyl-CoA <=> CoA + Acetoacetyl-CoA (R00238, EC 2.3.1.9). Catalysed by acetyl-CoA C-acetyltransferase: JCM7686_0317, JCM7686_0515, JCM7686_0627, JCM7686_pAMI5p171.
Step 2: Acetoacetyl-CoA <=> (R)-3-Hydroxybutanoyl-CoA. (R)-3-Hydroxybutanoyl-CoA + NADP+ <=> Acetoacetyl-CoA + NADPH + H+ (R01977, EC 1.1.1.36). Catalysed by acetoacetyl-CoA reductase: JCM7686_0514.
Step 3: (R)-3-Hydroxybutanoyl-CoA <=> Crotonoyl-CoA. (R)-3-Hydroxybutanoyl-CoA <=> Crotonoyl-CoA + H2O (R03027, EC 4.2.1.55). Catalysed by 3-hydroxybutyryl-CoA dehydratase: JCM7686_1380.
Step 4: Crotonoyl-CoA <=> (2S)-Ethylmalonyl-CoA. (2S)-Ethylmalonyl-CoA + NADP+ <=> Crotonoyl-CoA + CO2 + NADPH + H+ (R09291, EC 1.3.1.85). Catalysed by crotonyl-CoA carboxylase/reductase: JCM7686_1036.
Step 5: (2S)-Ethylmalonyl-CoA <=> (2R)-Ethylmalonyl-CoA (R09979, EC 5.1.99.1). Catalysed by methylmalonyl-CoA/ethylmalonyl-CoA epimerase: JCM7686_2438.
Step 6: (2R)-Ethylmalonyl-CoA <=> (2S)-Methylsuccinyl-CoA (R09292, EC 5.4.99.63). Catalysed by ethylmalonyl-CoA mutase: JCM7686_1037.
Step 7: (2S)-Methylsuccinyl-CoA <=> 2-Methylfumaryl-CoA. (2S)-Methylsuccinyl-CoA + Electron-transferring flavoprotein <=> 2-Methylfumaryl-CoA + Reduced electron-transferring flavoprotein (R09293, EC 1.3.8.12). Catalysed by (2S)-methylsuccinyl-CoA dehydrogenase: JCM7686_0656.
Step 8: 2-Methylfumaryl-CoA <=> L-erythro-3-Methylmalyl-CoA. L-erythro-3-Methylmalyl-CoA <=> 2-Methylfumaryl-CoA + H2O (R05076, EC 4.2.1.148). Catalysed by 2-methylfumaryl-CoA hydratase: JCM7686_2571.
Step 9: L-erythro-3-Methylmalyl-CoA <=> Propanoyl-CoA + Glyoxylate. Propanoyl-CoA + Glyoxylate <=> L-erythro-3-Methylmalyl-CoA (R00934, EC 4.1.3.24). Catalysed by malyl-CoA/(S)-citramalyl-CoA lyase: JCM7686_2763, JCM7686_3168.
Step 10: Glyoxylate <=> L-Malyl-CoA. L-Malyl-CoA <=> Acetyl-CoA + Glyoxylate (R00473, EC 4.1.3.24). Catalysed by malyl-CoA/(S)-citramalyl-CoA lyase: JCM7686_2763, JCM7686_3168.
Step 11: L-Malyl-CoA <=> (S)-Malate. L-Malyl-CoA + H2O <=> (S)-Malate + CoA (R10612, EC 3.1.2.30). Catalysed by (3S)-malyl-CoA thioesterase: JCM7686_2574.
Step 12: From the product of step 9: Propanoyl-CoA <=> (S)-Methylmalonyl-CoA. ATP + Propanoyl-CoA + HCO3- <=> ADP + Orthophosphate + (S)-Methylmalonyl-CoA (R01859, EC 6.4.1.3). Catalysed by propionyl-CoA carboxylase alpha subunit: JCM7686_1909; propionyl-CoA carboxylase beta subunit: JCM7686_1905; acetyl-CoA/propionyl-CoA/long-chain acyl-CoA carboxylase, biotin carboxylase, biotin carboxyl carrier protein: JCM7686_pAMI4p084.
Step 13: (S)-Methylmalonyl-CoA <=> (R)-Methylmalonyl-CoA. (R)-Methylmalonyl-CoA <=> (S)-Methylmalonyl-CoA (R02765, EC 5.1.99.1). Catalysed by methylmalonyl-CoA/ethylmalonyl-CoA epimerase: JCM7686_2438.
Step 14: (R)-Methylmalonyl-CoA <=> Succinyl-CoA (R00833, EC 5.4.99.2). Catalysed by methylmalonyl-CoA mutase: JCM7686_1912.

Pentose phosphate pathway (Pentose phosphate cycle) (module M00004, complete in this genome):
Step 1: beta-D-Glucose 6-phosphate <=> D-Glucono-1,5-lactone 6-phosphate. beta-D-Glucose 6-phosphate + NADP+ <=> D-Glucono-1,5-lactone 6-phosphate + NADPH + H+ (R02736, EC 1.1.1.363, 1.1.1.49). Catalysed by glucose-6-phosphate 1-dehydrogenase: JCM7686_0839. Alternatively: beta-D-Glucose 6-phosphate + NAD+ <=> D-Glucono-1,5-lactone 6-phosphate + NADH + H+ (R10907, EC 1.1.1.363). Catalysed by glucose-6-phosphate 1-dehydrogenase: JCM7686_0839.
Step 2: D-Glucono-1,5-lactone 6-phosphate <=> 6-Phospho-D-gluconate. D-Glucono-1,5-lactone 6-phosphate + H2O <=> 6-Phospho-D-gluconate (R02035, EC 3.1.1.31). Catalysed by 6-phosphogluconolactonase: JCM7686_0840.
Step 3: 6-Phospho-D-gluconate <=> D-Ribulose 5-phosphate. 6-Phospho-D-gluconate + NADP+ <=> D-Ribulose 5-phosphate + CO2 + NADPH + H+ (R01528, EC 1.1.1.44). Catalysed by 6-phosphogluconate dehydrogenase: JCM7686_pAMI6p007. Alternatively: 6-Phospho-D-gluconate + NAD+ <=> D-Ribulose 5-phosphate + CO2 + NADH + H+ (R10221, EC 1.1.1.343). Catalysed by 6-phosphogluconate dehydrogenase: JCM7686_pAMI6p007.
Step 4: D-Ribulose 5-phosphate <=> D-Xylulose 5-phosphate (R01529, EC 5.1.3.1). Catalysed by ribulose-phosphate 3-epimerase: JCM7686_2973.
Step 5: From the product of step 3: D-Ribulose 5-phosphate <=> D-Ribose 5-phosphate. D-Ribose 5-phosphate <=> D-Ribulose 5-phosphate (R01056, EC 5.3.1.6). Catalysed by ribose 5-phosphate isomerase A: JCM7686_1387.
Step 6: D-Ribose 5-phosphate + D-Xylulose 5-phosphate <=> Sedoheptulose 7-phosphate + D-Glyceraldehyde 3-phosphate. Sedoheptulose 7-phosphate + D-Glyceraldehyde 3-phosphate <=> D-Ribose 5-phosphate + D-Xylulose 5-phosphate (R01641, EC 2.2.1.1). Catalysed by transketolase: JCM7686_1570.
Step 7: Sedoheptulose 7-phosphate + D-Glyceraldehyde 3-phosphate <=> D-Erythrose 4-phosphate + D-Fructose 6-phosphate (R08575, EC 2.2.1.2). Catalysed by transaldolase: JCM7686_0399.
Step 8: D-Erythrose 4-phosphate + D-Xylulose 5-phosphate <=> D-Fructose 6-phosphate + D-Glyceraldehyde 3-phosphate. D-Fructose 6-phosphate + D-Glyceraldehyde 3-phosphate <=> D-Erythrose 4-phosphate + D-Xylulose 5-phosphate (R01067, EC 2.2.1.1). Catalysed by transketolase: JCM7686_1570.
Step 9: D-Fructose 6-phosphate <=> alpha-D-Glucose 6-phosphate. alpha-D-Glucose 6-phosphate <=> D-Fructose 6-phosphate (R13199, EC 5.3.1.9). Catalysed by glucose-6-phosphate isomerase: JCM7686_0841.
Step 10: alpha-D-Glucose 6-phosphate <=> beta-D-Glucose 6-phosphate (R02739, EC 5.3.1.9). Catalysed by glucose-6-phosphate isomerase: JCM7686_0841.

Entner-Doudoroff pathway, glucose-6P => glyceraldehyde-3P + pyruvate (module M00008, complete in this genome):
Step 1: beta-D-Glucose 6-phosphate <=> D-Glucono-1,5-lactone 6-phosphate. Reaction R02736 (JCM7686_0839), as in step 1 of module M00004.
Step 2: D-Glucono-1,5-lactone 6-phosphate <=> 6-Phospho-D-gluconate. Reaction R02035 (JCM7686_0840), as in step 2 of module M00004.
Step 3: 6-Phospho-D-gluconate <=> 2-Dehydro-3-deoxy-6-phospho-D-gluconate. 6-Phospho-D-gluconate <=> 2-Dehydro-3-deoxy-6-phospho-D-gluconate + H2O (R02036, EC 4.2.1.12). Catalysed by phosphogluconate dehydratase: JCM7686_0836.
Step 4: 2-Dehydro-3-deoxy-6-phospho-D-gluconate <=> D-Glyceraldehyde 3-phosphate + Pyruvate (R05605, EC 4.1.2.14). Catalysed by 2-dehydro-3-deoxyphosphogluconate aldolase / (4S)-4-hydroxy-2-oxoglutarate aldolase: JCM7686_1600.

Phosphate acetyltransferase-acetate kinase pathway, acetyl-CoA => acetate (module M00579, complete in this genome):
Step 1: Acetyl-CoA <=> Acetyl phosphate. Acetyl-CoA + Orthophosphate <=> CoA + Acetyl phosphate (R00230, EC 2.3.1.8). Catalysed by phosphate acetyltransferase: JCM7686_pAMI8p188.
Step 2: Acetyl phosphate <=> Acetate. ATP + Acetate <=> ADP + Acetyl phosphate (R00315, EC 2.7.2.1). Catalysed by acetate kinase: JCM7686_pAMI8p187.

CAM (Crassulacean acid metabolism), dark (module M00168, complete in this genome):
Step 1: Phosphoenolpyruvate + CO2 <=> Oxaloacetate. Orthophosphate + Oxaloacetate <=> H2O + Phosphoenolpyruvate + CO2 (R00345, EC 4.1.1.31). Catalysed by phosphoenolpyruvate carboxylase: JCM7686_2769.
Step 2: Oxaloacetate <=> (S)-Malate. (S)-Malate + NAD+ <=> Oxaloacetate + NADH + H+ (R00342, EC 1.1.1.37). Catalysed by malate dehydrogenase: JCM7686_2576.

CAM (Crassulacean acid metabolism), light (module M00169, complete in this genome):
Step 1: (S)-Malate <=> Pyruvate + CO2. (S)-Malate + NADP+ <=> Pyruvate + CO2 + NADPH + H+ (R00216, EC 1.1.1.40). Catalysed by malate dehydrogenase (oxaloacetate-decarboxylating)(NADP+): JCM7686_2485, JCM7686_3116.
Step 2: Pyruvate <=> Phosphoenolpyruvate. ATP + Pyruvate + Orthophosphate <=> AMP + Phosphoenolpyruvate + Diphosphate (R00206, EC 2.7.9.1). Catalysed by pyruvate, orthophosphate dikinase: JCM7686_2602.

Reductive pentose phosphate cycle (Calvin cycle) (module M00165, partly present):
Step 1: CO2 + D-Ribulose 1,5-bisphosphate <=> 3-Phospho-D-glycerate. Reaction R00024. No gene is listed for this step.
Step 2: 3-Phospho-D-glycerate <=> 3-Phospho-D-glyceroyl phosphate. ATP + 3-Phospho-D-glycerate <=> ADP + 3-Phospho-D-glyceroyl phosphate (R01512, EC 2.7.2.3). Catalysed by phosphoglycerate kinase: JCM7686_0857.
Step 3: 3-Phospho-D-glyceroyl phosphate <=> D-Glyceraldehyde 3-phosphate. D-Glyceraldehyde 3-phosphate + Orthophosphate + NAD+ <=> 3-Phospho-D-glyceroyl phosphate + NADH + H+ (R01061, EC 1.2.1.12). Catalysed by glyceraldehyde 3-phosphate dehydrogenase (phosphorylating): JCM7686_0710.
Step 4: D-Glyceraldehyde 3-phosphate <=> Glycerone phosphate (R01015, EC 5.3.1.1). Catalysed by triosephosphate isomerase (TIM): JCM7686_0932.
Step 5: D-Glyceraldehyde 3-phosphate + Glycerone phosphate <=> D-Fructose 1,6-bisphosphate. D-Fructose 1,6-bisphosphate <=> Glycerone phosphate + D-Glyceraldehyde 3-phosphate (R01068, EC 4.1.2.13). Catalysed by fructose-bisphosphate aldolase, class I: JCM7686_0855.
Step 6: D-Fructose 1,6-bisphosphate <=> D-Fructose 6-phosphate. D-Fructose 1,6-bisphosphate + H2O <=> D-Fructose 6-phosphate + Orthophosphate (R00762, EC 3.1.3.11). Catalysed by fructose-1,6-bisphosphatase II / sedoheptulose-1,7-bisphosphatase: JCM7686_1079.
Step 7: D-Fructose 6-phosphate + D-Glyceraldehyde 3-phosphate <=> D-Erythrose 4-phosphate + D-Xylulose 5-phosphate. Reaction R01067 (JCM7686_1570), as in step 8 of module M00004.
Step 8: D-Erythrose 4-phosphate + Glycerone phosphate <=> Sedoheptulose 1,7-bisphosphate. Sedoheptulose 1,7-bisphosphate <=> Glycerone phosphate + D-Erythrose 4-phosphate (R01829, EC 4.1.2.13). Catalysed by fructose-bisphosphate aldolase, class I: JCM7686_0855.
Step 9: From the product of step 7: D-Erythrose 4-phosphate + D-Fructose 6-phosphate <=> Sedoheptulose 7-phosphate + D-Glyceraldehyde 3-phosphate. Reaction R08575 (JCM7686_0399), as in step 7 of module M00004.
Step 10: From the product of step 8: Sedoheptulose 1,7-bisphosphate <=> Sedoheptulose 7-phosphate. Sedoheptulose 1,7-bisphosphate + H2O <=> Sedoheptulose 7-phosphate + Orthophosphate (R01845, EC 3.1.3.11, 3.1.3.37). Catalysed by fructose-1,6-bisphosphatase II / sedoheptulose-1,7-bisphosphatase: JCM7686_1079.
Step 11: Sedoheptulose 7-phosphate + D-Glyceraldehyde 3-phosphate <=> D-Ribose 5-phosphate + D-Xylulose 5-phosphate. Reaction R01641 (JCM7686_1570), as in step 6 of module M00004.
Step 12: D-Ribose 5-phosphate <=> D-Ribulose 5-phosphate. Reaction R01056 (JCM7686_1387), as in step 5 of module M00004.
Step 13: From the product of step 11: D-Xylulose 5-phosphate <=> D-Ribulose 5-phosphate. Reaction R01529 (JCM7686_2973), as in step 4 of module M00004.
Step 14: D-Ribulose 5-phosphate <=> D-Ribulose 1,5-bisphosphate. ATP + D-Ribulose 5-phosphate <=> ADP + D-Ribulose 1,5-bisphosphate (R01523, EC 2.7.1.19). Catalysed by phosphoribulokinase: JCM7686_2974.

3-Hydroxypropionate bi-cycle (module M00376, partly present):
Step 1: Acetyl-CoA <=> Malonyl-CoA. ATP + Acetyl-CoA + HCO3- <=> ADP + Orthophosphate + Malonyl-CoA (R00742, EC 6.4.1.2). Catalysed by acetyl-CoA carboxylase, biotin carboxylase subunit: JCM7686_1574; acetyl-CoA carboxylase carboxyl transferase subunit alpha: JCM7686_3051; acetyl-CoA carboxylase carboxyl transferase subunit beta: JCM7686_0551; acetyl-CoA carboxylase biotin carboxyl carrier protein: JCM7686_1573; acetyl-CoA/propionyl-CoA/long-chain acyl-CoA carboxylase, biotin carboxylase, biotin carboxyl carrier protein: JCM7686_pAMI4p084.
Step 2: Malonyl-CoA <=> 3-Oxopropanoate. Reaction R00740. No gene is listed for this step.
Step 3: 3-Oxopropanoate <=> 3-Hydroxypropanoate. Reaction R09289. No gene is listed for this step.
Step 4: 3-Hydroxypropanoate <=> 3-Hydroxypropionyl-CoA. Reaction R09286. No gene is listed for this step.
Step 5: 3-Hydroxypropionyl-CoA <=> Propenoyl-CoA. 3-Hydroxypropionyl-CoA <=> Propenoyl-CoA + H2O (R03045, EC 4.2.1.17). Catalysed by 3-hydroxyacyl-CoA dehydrogenase / enoyl-CoA hydratase / 3-hydroxybutyryl-CoA epimerase: JCM7686_0626.
Step 6: Propenoyl-CoA <=> Propanoyl-CoA. Propanoyl-CoA + NADP+ <=> Propenoyl-CoA + NADPH + H+ (R00919, EC 1.3.1.-). Catalysed by acrylyl-CoA reductase (NADPH): JCM7686_1721.
Step 7: Propanoyl-CoA <=> (S)-Methylmalonyl-CoA. Reaction R01859 (JCM7686_1909, JCM7686_1905, JCM7686_pAMI4p084), as in step 12 of module M00373.
Step 8: (S)-Methylmalonyl-CoA <=> (R)-Methylmalonyl-CoA. Reaction R02765 (JCM7686_2438), as in step 13 of module M00373.
Step 9: (R)-Methylmalonyl-CoA <=> Succinyl-CoA. Reaction R00833 (JCM7686_1912), as in step 14 of module M00373.
Step 10: Succinyl-CoA <=> Succinate. Reaction R00406. No gene is listed for this step.
Step 11: Succinate <=> Fumarate. Quinone + Succinate <=> Hydroquinone + Fumarate (R02164, EC 1.3.5.1). Catalysed by succinate dehydrogenase flavoprotein subunit: JCM7686_2567; succinate dehydrogenase iron-sulfur subunit: JCM7686_2564; succinate dehydrogenase cytochrome b subunit: JCM7686_2569; succinate dehydrogenase membrane anchor subunit: JCM7686_2568.
Step 12: Fumarate <=> (S)-Malate. (S)-Malate <=> Fumarate + H2O (R01082, EC 4.2.1.2). Catalysed by fumarate hydratase, class II: JCM7686_0865.
Step 13: (S)-Malate <=> L-Malyl-CoA. Reaction R00406. No gene is listed for this step.
Step 14: L-Malyl-CoA <=> Acetyl-CoA + Glyoxylate. Reaction R00473 (JCM7686_2763, JCM7686_3168), as in step 10 of module M00373.
Step 15: From the product of step 6: Propanoyl-CoA <=> L-erythro-3-Methylmalyl-CoA. Reaction R00934 (JCM7686_2763, JCM7686_3168), as in step 9 of module M00373.
Step 16: L-erythro-3-Methylmalyl-CoA <=> 2-Methylfumaryl-CoA. Reaction R05076 (JCM7686_2571), as in step 8 of module M00373.
Step 17: 2-Methylfumaryl-CoA <=> 3-Methylfumaryl-CoA. Reaction R09283. No gene is listed for this step.
Step 18: 3-Methylfumaryl-CoA <=> (3S)-Citramalyl-CoA. Reaction R09282. No gene is listed for this step.
Step 19: (3S)-Citramalyl-CoA <=> Acetyl-CoA + Pyruvate (R00237, EC 4.1.3.25). Catalysed by malyl-CoA/(S)-citramalyl-CoA lyase: JCM7686_2763, JCM7686_3168.

Reductive citrate cycle (Arnon-Buchanan cycle) (module M00173, partly present):
Step 1: Acetyl-CoA <=> Pyruvate. Reaction R01196 or R10866. No gene is listed for this step.
Step 2: Pyruvate <=> Phosphoenolpyruvate. Reaction R00206 (JCM7686_2602), as in step 2 of module M00169.
Step 3: Phosphoenolpyruvate <=> Oxaloacetate. Reaction R00345 (JCM7686_2769), as in step 1 of module M00168.
  Alternative to steps 2-3: Pyruvate <=> Oxaloacetate. ATP + Pyruvate + HCO3- <=> ADP + Orthophosphate + Oxaloacetate (R00344, EC 6.4.1.1). Catalysed by pyruvate carboxylase: JCM7686_0561.
Step 4: Oxaloacetate <=> (S)-Malate. Reaction R00342 (JCM7686_2576), as in step 2 of module M00168.
Step 5: (S)-Malate <=> Fumarate. Reaction R01082 (JCM7686_0865), as in step 12 of module M00376.
Step 6: Fumarate <=> Succinate. Reaction R02164 (JCM7686_2567, JCM7686_2564, JCM7686_2569, JCM7686_2568), as in step 11 of module M00376.
Step 7: Succinate <=> Succinyl-CoA. ATP + Succinate + CoA <=> ADP + Orthophosphate + Succinyl-CoA (R00405, EC 6.2.1.5). Catalysed by succinyl-CoA synthetase alpha subunit: JCM7686_2580; succinyl-CoA synthetase beta subunit: JCM7686_2578.
Step 8: Succinyl-CoA <=> 2-Oxoglutarate. Reaction R01197. No gene is listed for this step.
Step 9: 2-Oxoglutarate <=> Isocitrate. Isocitrate + NADP+ <=> 2-Oxoglutarate + CO2 + NADPH + H+ (R00267, EC 1.1.1.42). Catalysed by isocitrate dehydrogenase: JCM7686_2826.
Step 10: Isocitrate <=> cis-Aconitate. Isocitrate <=> cis-Aconitate + H2O (R01900, EC 4.2.1.3). Catalysed by aconitate hydratase: JCM7686_0938.
Step 11: cis-Aconitate <=> Citrate. Citrate <=> cis-Aconitate + H2O (R01325, EC 4.2.1.3). Catalysed by aconitate hydratase: JCM7686_0938.
Step 12: Citrate <=> (3S)-Citryl-CoA. Reaction R01322. No gene is listed for this step.
Step 13: (3S)-Citryl-CoA <=> Oxaloacetate + Acetyl-CoA. Reaction R00354. No gene is listed for this step.

Formaldehyde assimilation, serine pathway (module M00346, partly present):
Step 1: Glycine <=> L-Serine. 5,10-Methylenetetrahydrofolate + Glycine + H2O <=> Tetrahydrofolate + L-Serine (R00945, EC 2.1.2.1). Catalysed by glycine hydroxymethyltransferase: JCM7686_1666, JCM7686_2770, JCM7686_2900, JCM7686_pAMI5p249.
Step 2: L-Serine <=> Hydroxypyruvate. L-Serine + Glyoxylate <=> Hydroxypyruvate + Glycine (R00588, EC 2.6.1.45). Catalysed by alanine-glyoxylate transaminase / serine-glyoxylate transaminase / serine-pyruvate transaminase: JCM7686_1647.
Step 3: Hydroxypyruvate <=> D-Glycerate. D-Glycerate + NAD+ <=> Hydroxypyruvate + NADH + H+ (R01388, EC 1.1.1.26, 1.1.1.81). Catalysed by glyoxylate reductase: JCM7686_2867; glyoxylate/hydroxypyruvate reductase: JCM7686_1610.
Step 4: D-Glycerate <=> 2-Phospho-D-glycerate. D-Glycerate + ATP <=> 2-Phospho-D-glycerate + ADP (R08572, EC 2.7.1.165). Catalysed by glycerate 2-kinase: JCM7686_pAMI5p028.
Step 5: 2-Phospho-D-glycerate <=> Phosphoenolpyruvate. 2-Phospho-D-glycerate <=> Phosphoenolpyruvate + H2O (R00658, EC 4.2.1.11). Catalysed by enolase 1/2/3: JCM7686_1636.
Step 6: Phosphoenolpyruvate <=> Oxaloacetate. Reaction R00345 (JCM7686_2769), as in step 1 of module M00168.
Step 7: Oxaloacetate <=> (S)-Malate. Reaction R00342 (JCM7686_2576), as in step 2 of module M00168.
Step 8: (S)-Malate <=> L-Malyl-CoA. ATP + (S)-Malate + CoA <=> ADP + Orthophosphate + L-Malyl-CoA (R01256, EC 6.2.1.9). Catalysed by malate-CoA ligase subunit alpha: JCM7686_2767; malate-CoA ligase subunit beta: JCM7686_2766.
Step 9: L-Malyl-CoA <=> Glyoxylate. Reaction R00473 (JCM7686_2763, JCM7686_3168), as in step 10 of module M00373.
Step 10: Glyoxylate <=> Glycine. Reaction R00588 (JCM7686_1647), as in step 2 of module M00346.

Phenylacetate degradation, phenylaxetate => acetyl-CoA/succinyl-CoA (module M00878, partly present):
Step 1: Phenylacetic acid <=> Phenylacetyl-CoA. ATP + Phenylacetic acid + CoA <=> AMP + Diphosphate + Phenylacetyl-CoA (R02539, EC 6.2.1.30). Catalysed by phenylacetate-CoA ligase: JCM7686_1144.
Step 2: Phenylacetyl-CoA <=> 2-(1,2-Epoxy-1,2-dihydrophenyl)acetyl-CoA. Phenylacetyl-CoA + Oxygen + NADPH + H+ <=> 2-(1,2-Epoxy-1,2-dihydrophenyl)acetyl-CoA + H2O + NADP+ (R09838, EC 1.14.13.149). Catalysed by ring-1,2-phenylacetyl-CoA epoxidase subunit PaaA: JCM7686_1148, JCM7686_1153; ring-1,2-phenylacetyl-CoA epoxidase subunit PaaB: JCM7686_1152; ring-1,2-phenylacetyl-CoA epoxidase subunit PaaC: JCM7686_1151; ring-1,2-phenylacetyl-CoA epoxidase subunit PaaD: JCM7686_1150; ring-1,2-phenylacetyl-CoA epoxidase subunit PaaE: JCM7686_1149.
Step 3: 2-(1,2-Epoxy-1,2-dihydrophenyl)acetyl-CoA <=> 2-Oxepin-2(3H)-ylideneacetyl-CoA (R09837, EC 5.3.3.18). Catalysed by 2-(1,2-epoxy-1,2-dihydrophenyl)acetyl-CoA isomerase: JCM7686_1142, JCM7686_2103, JCM7686_2729.
Step 4: 2-Oxepin-2(3H)-ylideneacetyl-CoA <=> 3-Oxo-5,6-dehydrosuberyl-CoA semialdehyde. 2-Oxepin-2(3H)-ylideneacetyl-CoA + H2O <=> 3-Oxo-5,6-dehydrosuberyl-CoA semialdehyde (R09836, EC 3.3.2.12). Catalysed by oxepin-CoA hydrolase / 3-oxo-5,6-dehydrosuberyl-CoA semialdehyde dehydrogenase: JCM7686_1147.
Step 5: 3-Oxo-5,6-dehydrosuberyl-CoA semialdehyde <=> 3-Oxo-5,6-dehydrosuberyl-CoA. 3-Oxo-5,6-dehydrosuberyl-CoA semialdehyde + NADP+ + H2O <=> 3-Oxo-5,6-dehydrosuberyl-CoA + NADPH + H+ (R09820, EC 1.2.1.91). Catalysed by oxepin-CoA hydrolase / 3-oxo-5,6-dehydrosuberyl-CoA semialdehyde dehydrogenase: JCM7686_1147.
Step 6: 3-Oxo-5,6-dehydrosuberyl-CoA <=> 5-Carboxy-2-pentenoyl-CoA. 3-Oxo-5,6-dehydrosuberyl-CoA + CoA <=> 5-Carboxy-2-pentenoyl-CoA + Acetyl-CoA (R09839, EC 2.3.1.223). Catalysed by 2-(1,2-epoxy-1,2-dihydrophenyl)acetyl-CoA isomerase: JCM7686_1142, JCM7686_2103, JCM7686_2729.
Step 7: 5-Carboxy-2-pentenoyl-CoA <=> (3S)-3-Hydroxyadipyl-CoA. 5-Carboxy-2-pentenoyl-CoA + H2O <=> (3S)-3-Hydroxyadipyl-CoA (R06942, EC 4.2.1.17). Catalysed by 3-hydroxyacyl-CoA dehydrogenase / enoyl-CoA hydratase / 3-hydroxybutyryl-CoA epimerase: JCM7686_0626.
Step 8: (3S)-3-Hydroxyadipyl-CoA <=> 3-Oxoadipyl-CoA. (3S)-3-Hydroxyadipyl-CoA + NAD+ <=> 3-Oxoadipyl-CoA + NADH + H+ (R06941, EC 1.1.1.157, 1.1.1.35). Catalysed by 3-hydroxybutyryl-CoA dehydrogenase: JCM7686_0361; 3-hydroxyacyl-CoA dehydrogenase / enoyl-CoA hydratase / 3-hydroxybutyryl-CoA epimerase: JCM7686_0626.
Step 9: 3-Oxoadipyl-CoA <=> Succinyl-CoA. Succinyl-CoA + Acetyl-CoA <=> CoA + 3-Oxoadipyl-CoA (R00829, EC 2.3.1.174). Catalysed by 3-oxoadipyl-CoA thiolase: JCM7686_1154, JCM7686_pAMI5p032.

Lysine degradation, bacteria, L-lysine => glutarate => succinate/acetyl-CoA (module M00957, partly present):
Step 1: L-Lysine <=> 5-Aminopentanamide. L-Lysine + Oxygen <=> 5-Aminopentanamide + CO2 + H2O (R00449, EC 1.13.12.2). Catalysed by lysine 2-monooxygenase: JCM7686_2738.
Step 2: 5-Aminopentanamide <=> 5-Aminopentanoate. Reaction R02273. No gene is listed for this step.
Step 3: 5-Aminopentanoate <=> 5-Oxopentanoate. 5-Aminopentanoate + 2-Oxoglutarate <=> 5-Oxopentanoate + L-Glutamate (R02274, EC 2.6.1.48). Catalysed by 4-aminobutyrate aminotransferase / (S)-3-amino-2-methylpropionate transaminase / 5-aminovalerate transaminase: JCM7686_3367.
Step 4: 5-Oxopentanoate <=> Glutarate. 5-Oxopentanoate + NAD+ + H2O <=> Glutarate + NADH + H+ (R02401, EC 1.2.1.20). Catalysed by succinate-semialdehyde dehydrogenase / glutarate-semialdehyde dehydrogenase: JCM7686_0425, JCM7686_0986, JCM7686_1400, JCM7686_pAMI4p147.
Step 5: Glutarate + 2-Oxoglutarate <=> (S)-2-Hydroxyglutarate + Succinate. Reaction R12216. No gene is listed for this step.
Step 6: (S)-2-Hydroxyglutarate <=> 2-Oxoglutarate. Reaction R12217. No gene is listed for this step.
Step 7: From the product of step 4: Glutarate <=> Glutaryl-CoA. Glutarate + Succinyl-CoA <=> Glutaryl-CoA + Succinate (R13035, EC 2.8.3.-). Catalysed by glutaryl-CoA transferase: JCM7686_3070.
Step 8: Glutaryl-CoA <=> Crotonoyl-CoA. Glutaryl-CoA + Electron-transferring flavoprotein <=> Crotonoyl-CoA + Reduced electron-transferring flavoprotein + CO2 (R02488, EC 1.3.8.6). Catalysed by glutaryl-CoA dehydrogenase: JCM7686_2705.
Step 9: Crotonoyl-CoA <=> (S)-3-Hydroxybutanoyl-CoA. (S)-3-Hydroxybutanoyl-CoA <=> Crotonoyl-CoA + H2O (R03026, EC 4.2.1.17). Catalysed by 3-hydroxyacyl-CoA dehydrogenase / enoyl-CoA hydratase / 3-hydroxybutyryl-CoA epimerase: JCM7686_0626.
Step 10: (S)-3-Hydroxybutanoyl-CoA <=> Acetoacetyl-CoA. (S)-3-Hydroxybutanoyl-CoA + NAD+ <=> Acetoacetyl-CoA + NADH + H+ (R01975, EC 1.1.1.35). Catalysed by 3-hydroxyacyl-CoA dehydrogenase / enoyl-CoA hydratase / 3-hydroxybutyryl-CoA epimerase: JCM7686_0626; 3-hydroxyacyl-CoA dehydrogenase: JCM7686_1135.
Step 11: Acetoacetyl-CoA <=> Acetyl-CoA. Reaction R00238 (JCM7686_0317, JCM7686_0515, JCM7686_0627, JCM7686_pAMI5p171), as in step 1 of module M00373.

Assimilatory sulfate reduction, sulfate => H2S (module M00176, partly present):
Step 1: Sulfate <=> Adenylyl sulfate. ATP + Sulfate <=> Diphosphate + Adenylyl sulfate (R00529, EC 2.7.7.4). Catalysed by bifunctional enzyme CysN/CysC: JCM7686_pAMI6p040; sulfate adenylyltransferase subunit 2: JCM7686_pAMI6p039.
Step 2: Adenylyl sulfate <=> 3'-Phosphoadenylyl sulfate. ATP + Adenylyl sulfate <=> ADP + 3'-Phosphoadenylyl sulfate (R00509, EC 2.7.1.25). Catalysed by bifunctional enzyme CysN/CysC: JCM7686_pAMI6p040.
Step 3: 3'-Phosphoadenylyl sulfate <=> Sulfite. Thioredoxin + 3'-Phosphoadenylyl sulfate <=> Thioredoxin disulfide + Sulfite + Adenosine 3',5'-bisphosphate (R02021, EC 1.8.4.8). Catalysed by phosphoadenosine phosphosulfate reductase: JCM7686_0466.
Step 4: Sulfite <=> Hydrogen sulfide. Hydrogen sulfide + 3 NADP+ + 3 H2O <=> Sulfite + 3 NADPH + 3 H+ (R00858, EC 1.8.1.2). Catalysed by sulfite reductase (NADPH) hemoprotein beta-component: JCM7686_0465.

Dimethylsulfoniopropionate (DMSP) degradation, demethylation pathway, DMSP => methanethiol (module M00990, partly present):
Step 1: S,S-Dimethyl-beta-propiothetin <=> 3-(Methylthio)propanoate. Reaction R10333. No gene is listed for this step.
Step 2: 3-(Methylthio)propanoate <=> 3-(Methylthio)propanoyl-CoA. ATP + 3-(Methylthio)propanoate + CoA <=> AMP + Diphosphate + 3-(Methylthio)propanoyl-CoA (R10820, EC 6.2.1.44). Catalysed by 3-(methylthio)propionyl---CoA ligase: JCM7686_0203.
Step 3: 3-(Methylthio)propanoyl-CoA <=> 3-(Methylthio)acryloyl-CoA. 3-(Methylthio)propanoyl-CoA + Acceptor <=> 3-(Methylthio)acryloyl-CoA + Reduced acceptor (R11130, EC 1.3.99.41). Catalysed by 3-(methylsulfanyl)propanoyl-CoA dehydrogenase: JCM7686_0260, JCM7686_0629.
Step 4: 3-(Methylthio)acryloyl-CoA <=> Methanethiol + Acetaldehyde. Reaction R10936. No gene is listed for this step.

Further reactions:
  Catechol <=> 2-Hydroxymuconate semialdehyde. Catechol + Oxygen <=> 2-Hydroxymuconate semialdehyde (R00816, EC 1.13.11.2). Catalysed by catechol 2,3-dioxygenase: JCM7686_0927.
  2-Hydroxymuconate <=> gamma-Oxalocrotonate (R03966, EC 5.3.2.6). Catalysed by 4-oxalocrotonate tautomerase: JCM7686_pAMI4p270.
  2-Hydroxy-2,4-pentadienoate <=> 4-Hydroxy-2-oxopentanoate. 2-Hydroxy-2,4-pentadienoate + H2O <=> 4-Hydroxy-2-oxopentanoate (R02601, EC 4.2.1.80). Catalysed by 2-keto-4-pentenoate hydratase: JCM7686_pAMI4p288.
  4-Methylcatechol <=> 2-Hydroxy-5-methyl-cis,cis-muconic semialdehyde. 4-Methylcatechol + Oxygen <=> 2-Hydroxy-5-methyl-cis,cis-muconic semialdehyde (R05295, EC 1.13.11.2). Catalysed by catechol 2,3-dioxygenase: JCM7686_0927.
  2-Hydroxy-5-methyl-cis,cis-muconate <=> 2-Oxo-5-methyl-cis-muconate (R05389, EC 5.3.2.6). Catalysed by 4-oxalocrotonate tautomerase: JCM7686_pAMI4p270.
  Oxaloacetate + Acetyl-CoA <=> Citrate. Citrate + CoA <=> Acetyl-CoA + H2O + Oxaloacetate (R00351, EC 2.3.3.1, 2.3.3.5). Catalysed by citrate synthase: JCM7686_2341; 2-methylcitrate synthase: JCM7686_pAMI6p128.
  Isocitrate <=> Oxalosuccinate. Isocitrate + NADP+ <=> Oxalosuccinate + NADPH + H+ (R01899, EC 1.1.1.42). Catalysed by isocitrate dehydrogenase: JCM7686_2826.
  Oxalosuccinate <=> 2-Oxoglutarate. Oxalosuccinate <=> 2-Oxoglutarate + CO2 (R00268, EC 1.1.1.42). Catalysed by isocitrate dehydrogenase: JCM7686_2826.
  2-Oxoglutarate <=> L-Glutamate. L-Glutamate + NADP+ + H2O <=> 2-Oxoglutarate + Ammonia + NADPH + H+ (R00248, EC 1.4.1.13, 1.4.1.4). Catalysed by glutamate dehydrogenase (NADP+): JCM7686_2382; glutamate synthase (NADPH) large chain: JCM7686_3020; glutamate synthase (NADPH) small chain: JCM7686_3018.
  Delta1-Piperideine-2-carboxylate <=> L-Pipecolate. L-Pipecolate + NADP+ <=> Delta1-Piperideine-2-carboxylate + NADPH + H+ (R02203, EC 1.5.1.21). Catalysed by delta1-piperideine-2-carboxylate reductase: JCM7686_1699, JCM7686_pAMI5p173.
  trans-Cinnamate <=> cis-3-(3-Carboxyethenyl)-3,5-cyclohexadiene-1,2-diol. trans-Cinnamate + Oxygen + NADH + H+ <=> cis-3-(3-Carboxyethenyl)-3,5-cyclohexadiene-1,2-diol + NAD+ (R06783, EC 1.14.12.19). Catalysed by 3-phenylpropionate/trans-cinnamate dioxygenase ferredoxin reductase component: JCM7686_0501.
  Acetate <=> Acetyl-CoA. ATP + Acetate + CoA <=> AMP + Diphosphate + Acetyl-CoA (R00235, EC 6.2.1.1). Catalysed by acetyl-CoA synthetase: JCM7686_1982.
  Formate + Tetrahydrofolate <=> 10-Formyltetrahydrofolate. Tetrahydrofolate + Formate + ATP <=> ADP + Orthophosphate + 10-Formyltetrahydrofolate (R00943, EC 6.3.4.3). Catalysed by formate--tetrahydrofolate ligase: JCM7686_pAMI6p042.
  10-Formyltetrahydrofolate <=> 5,10-Methenyltetrahydrofolate. 5,10-Methenyltetrahydrofolate + H2O <=> 10-Formyltetrahydrofolate + H+ (R01655, EC 3.5.4.9). Catalysed by methylenetetrahydrofolate dehydrogenase (NADP+) / methenyltetrahydrofolate cyclohydrolase: JCM7686_pAMI5p256, JCM7686_pAMI6p077, JCM7686_pAMI6p095.
  5,10-Methenyltetrahydrofolate <=> 5,10-Methylenetetrahydrofolate. 5,10-Methylenetetrahydrofolate + NADP+ <=> 5,10-Methenyltetrahydrofolate + NADPH (R01220, EC 1.5.1.5). Catalysed by methylenetetrahydrofolate dehydrogenase (NADP+) / methenyltetrahydrofolate cyclohydrolase: JCM7686_pAMI5p256, JCM7686_pAMI6p077, JCM7686_pAMI6p095.
  5,10-Methylenetetrahydrofolate <=> 5-Methyltetrahydrofolate. 5-Methyltetrahydrofolate + NAD+ <=> 5,10-Methylenetetrahydrofolate + NADH + H+ (R07168, EC 1.5.1.54). Catalysed by methylenetetrahydrofolate reductase (NADH): JCM7686_0496, JCM7686_1484, JCM7686_pAMI1p098.
  Maleamate <=> Maleic acid. Maleic acid + Ammonia <=> Maleamate + H2O (R03540, EC 3.5.1.107). Catalysed by maleamate amidohydrolase: JCM7686_1661.
